Tyrosine metabolism in Staphylococcus aureus subsp aureus CIGC348
Subsystem of AGORA2 Staphylococcus aureus subsp aureus CIGC348, a genome-scale metabolic model of Staphylococcus aureus subsp aureus CIGC348, version 2.01. It holds 3 reactions and 6 genes.

reaction | equation | compartment | EC | gene rule | PMID
PPND: prephenate dehydrogenase | NAD+ + Prephenate => 3-(4-hydroxyphenyl)pyruvate + CO2 + NADH | cytosol | 1.3.1.12 | 931458.3.2182_15.peg | -
TYRTA: Tyrosine Transaminase | 2-Oxoglutarate + L-tyrosine <=> 3-(4-hydroxyphenyl)pyruvate + L-glutamate | cytosol | 2.6.1.1, 2.6.1.5, 2.6.1.57, 2.6.1.9 | 931458.3.1296_17.peg or 931458.3.1353_17.peg or 931458.3.1850_21.peg or 931458.3.648_21.peg | -
PPND2: PrephenateNADP+ oxidoreductase(decarboxylating) | NADP+ + Prephenate => 3-(4-hydroxyphenyl)pyruvate + CO2 + NADPH | cytosol | 1.3.1.13 | DH48_RS15180 | -